One subsystem of 1358410.3 (emmamglass/Bacterial_Pathogens_GENRE_Database), a genome-scale metabolic model of Campylobacter coli 15-537360: 24 reactions and 20 genes.
The model file names no subsystems; reactions are grouped by the subsystem or pathway that their identifiers have in BiGG, VMH, KEGG or MetaCyc, so a group may be only a fragment of its pathway.
Gene identifiers with a prefix, such as ccc:G157_05100, appear to be sequence matches in KEGG and can belong to other species.

- L-Arginine + H+ <-> CO2 + Agmatine in the cytosol. ARGDC (EC 4.1.1.19), encoded by ccc:G157_05100.
- H2O + Agmatine -> NH3 + N-Carbamoylputrescine in the cytosol. AGMATINE-DEIMINASE-RXN (EC 3.5.3.12), encoded by ccc:G157_04515.
- N-Carbamoylputrescine + H2O + 2 H+ -> CO2 + NH3 + Putrescine in the cytosol. N-Carbamoylputrescine amidohydrolase (EC 3.5.1.53), encoded by ccc:G157_04505.
- Putrescine + Acetyl-CoA -> N-Acetylputrescine + CoA + H+ in the cytosol. Acetyl-Coa:Putrescine N-Acetyltransferase (EC 2.3.1.57), encoded by fnu:FN1057.
- 2-Oxoglutarate + N-Acetylornithine <-> 2-Acetamido-5-oxopentanoate + L-Glutamate in the cytosol. 2-N-acetyl-L-ornithine:2-oxoglutarate 5-aminotransferase (EC 2.6.1.11), encoded by ccoo:ATE51_03894.
- ATP + L-Glutamate <-> L-Glutamyl 5-phosphate + ADP in the cytosol. ATP-L-glutamate 5-phosphotransferase (EC 2.7.2.11), encoded by ccc:G157_08215.
- NADPH + H+ + L-Glutamyl 5-phosphate -> NADP + Phosphate + L-Glutamate5-semialdehyde in the cytosol. Glutamate-5-Semialdehyde Dehydrogenase, Glyoxysome (EC 1.2.1.41), encoded by ccc:G157_05900.
- L-Glutamate5-semialdehyde + H2O + NAD <-> NADH + L-Glutamate + 2 H+ in the cytosol. L-Glutamate 5-semialdehyde:NAD+ oxidoreductase (EC 1.2.1.88, 1.5.1.12), encoded by ccq:N149_1451.
- 2-Oxoglutarate + (2S,4R)-2-amino-4-hydroxypentanedioate <-> (2R)-2-hydroxy-4-oxopentanedioate + L-Glutamate in the cytosol. L-erythro-4-Hydroxyglutamate:2-oxoglutarate aminotransferase (EC 2.6.1.1, 2.6.1.23), encoded by ccq:N149_0703.
- Acetyl-CoA + L-Glutamate -> N-Acetyl-L-glutamate + CoA + H+ in the cytosol. Amino-Acid N-Acetyltransferase (EC 2.3.1.1), encoded by ccc:G157_07580.
- ATP + N-Acetyl-L-glutamate <-> ADP + n-acetylglutamyl-phosphate in the cytosol. ACETYLGLUTKIN-RXN (EC 2.7.2.8), encoded by ccc:G157_07575.
- n-acetylglutamyl-phosphate + NADPH + H+ <-> NADP + Phosphate + 2-Acetamido-5-oxopentanoate in the cytosol. N-Acetyl-G-Glutamyl-Phosphate Reductase, Irreversible, Mitochondrial (EC 1.2.1.38), encoded by ccc:G157_07585.
- Allophanate + H2O + 3 H+ -> 2 CO2 + 2 NH3 in the cytosol. Urea-1-carboxylate amidohydrolase (EC 3.5.1.54), encoded by rru:Rru_A1505 or acb:A1S_1269.
- L-Proline + A <-> 1-Pyrroline-5-carboxylate + AH2 in the cytosol. L-proline:(acceptor) oxidoreductase (EC 1.5.99.8), encoded by ccq:N149_1451.
- NADP + L-Proline <-> NADPH + 2 H+ + 1-Pyrroline-5-carboxylate in the cytosol. 1-pyrroline-5-carboxylate reductase (EC 1.5.1.2), encoded by ccq:N149_1017.
- NAD + L-Proline <-> NADH + 2 H+ + 1-Pyrroline-5-carboxylate in the cytosol. 1-pyrroline-5-carboxylate reductase (EC 1.5.1.2), encoded by ccq:N149_1017.
- 4-Hydroxy-L-glutamate + NADH + 2 H+ <-> L-4-Hydroxyglutamatesemialdehyde + H2O + NAD in the cytosol. L-erythro-4-Hydroxyglutamate:NAD+ oxidoreductase (EC 1.5.1.12, 1.5.99.8), encoded by ccq:N149_1451.
- (2S)-2-amino-5-[(3-aminopropyl)amino]pentanoate + H+ -> Spermidine + CO2 in the cytosol. carboxyspermidine carboxy-lyase (spermidine-forming) (EC 4.1.1.-, 4.1.1.96), encoded by ccq:N149_1463.
- (2S)-2-amino-4-[(3-aminopropyl)amino]butanoate + H+ -> Bis(3-aminopropyl)amine + CO2 in the cytosol. carboxynorspermidine carboxy-lyase (norspermidine-forming) (EC 4.1.1.-, 4.1.1.96), encoded by ccq:N149_1463.
- 4-Guanidinobutanamide + H2O -> 4-Guanidinobutanoate + NH3 in the cytosol. 4-Guanidinobutanamide amidohydrolase (EC 3.5.1.4), encoded by vei:Veis_0353 or lagg:B0E33_10030.
- Ornithine + Carbamoylphosphate -> Phosphate + H+ + Citrulline in the cytosol. Carbamoyl-phosphate:L-ornithine carbamoyltransferase (EC 2.1.3.3), encoded by ccq:N149_0927.
- L-Proline -> D-Proline in the cytosol. Proline Racemase (EC 5.1.1.4), encoded by hdi:HDIA_0807.
- trans-4-Hydroxy-L-proline + NAD <-> NADH + 2 H+ + 3-Hydroxy-L-1-pyrroline-5-carboxylate in the cytosol. HPROa (EC 1.5.1.2), encoded by ccq:N149_1017.
- NADP + trans-4-Hydroxy-L-proline <-> NADPH + 2 H+ + 3-Hydroxy-L-1-pyrroline-5-carboxylate in the cytosol. L-hydroxyproline dehydrogenase (NADP) (EC 1.5.1.2), encoded by ccq:N149_1017.

Genes: ccc:G157_05100, ccc:G157_08215, ccoo:ATE51_03894, rru:Rru_A1505, acb:A1S_1269, ccq:N149_1451, ccq:N149_1463, ccc:G157_07585, vei:Veis_0353, lagg:B0E33_10030, fnu:FN1057, ccq:N149_0927, ccq:N149_0703, ccc:G157_07580, hdi:HDIA_0807, ccc:G157_07575, ccq:N149_1017, ccc:G157_04505, ccc:G157_04515, ccc:G157_05900

Subsystem: Arginine and proline metabolism